One subsystem of SRR9219824.asm1 (Gibbons-Lab/2021_microbiome_course_data), a genome-scale metabolic model of an organism or community that the file does not name: 6 reactions and 2 genes.
The model file names no subsystems; reactions are grouped by the subsystem or pathway that their identifiers have in BiGG, VMH, KEGG or MetaCyc, so a group may be only a fragment of its pathway.

1. Iron transport from ferric dicitrate via ABC system  periplasm
   ATP [cytosol] + Fe(III)dicitrate [periplasm] + H2O [cytosol] => ADP [cytosol] + Fe(III)dicitrate [cytosol] + H+ [cytosol] + Phosphate [cytosol]
   Genes: k141_43_70

2. Ferric dicitrate chelation
   2 Citrate + Iron (Fe3+) <=> Fe(III)dicitrate  (cytosol)
   Genes: none (spontaneous)

3. Ferrypioverdine  Pputida specific  Ton dependent transport
   Ferrypyoverdine P putida KT2440 specific [extracellular space] + H+ [periplasm] => Ferrypyoverdine P putida KT2440 specific [periplasm] + H+ [cytosol]

4. Ferrypyoverdine  dissociation reduction  Pputida specific
   2 Ferrypyoverdine P putida KT2440 specific + Reduced pyrroloquinoline-quinone <=> 2 Fe2+ + 2 H+ + Pyrroloquinoline-quinone + 2 Pyoverdine P putida specific  (periplasm)

5. Pyoverdine export system
   ATP [cytosol] + H2O [cytosol] + Pyoverdine P putida specific [periplasm] => ADP [cytosol] + H+ [cytosol] + Phosphate [cytosol] + Pyoverdine P putida specific [extracellular space]
   Genes: k141_20_18

6. Ferripyoverdine complex formation  P putida KT2440 specific
   Iron (Fe3+) + Pyoverdine P putida specific <=> Ferrypyoverdine P putida KT2440 specific  (extracellular space)
   Genes: none (spontaneous)

Subsystem: Iron uptake and metabolism